spermidine biosynthesis I in an organism or community that the file does not name
Subsystem of agita_genomic (mishakula-group/Dechloromonas_agitata_GSM), a genome-scale metabolic model of an organism or community that the file does not name. It holds 3 reactions and 1 gene.

- Putrescine-c0 + S-Adenosylmethioninamine-c0 <-> H+-c0 + 5-Methylthioadenosine-c0 + Spermidine-c0 in the cytosol. S-adenosylmethioninamine:putrescine 3-aminopropyltransferase (EC 2.5.1.16), encoded by NZ_KI912532_1_1346799_1348259.
- S-Adenosylmethioninamine-c0 + Spermidine-c0 <-> H+-c0 + 5-Methylthioadenosine-c0 + Spermine-c0 in the cytosol. S-adenosylmethioninamine:spermidine 3-aminopropyltransferase (EC 2.5.1.16), no gene assigned.
- Cadaverine-c0 + S-Adenosylmethioninamine-c0 <-> H+-c0 + 5-Methylthioadenosine-c0 + Aminopropylcadaverine-c0 in the cytosol. S-adenosylmethioninamine:cadaverine 3-aminopropyltransferase (EC 2.5.1.16), encoded by NZ_KI912532_1_1346799_1348259.